SRR9220557.asm1 (Gibbons-Lab/2021_microbiome_course_data): Valine, leucine and isoleucine degradation
Organism: an organism or community that the file does not name
3 reactions and 1 gene.
The model file names no subsystems; reactions are grouped by the subsystem or pathway that their identifiers have in BiGG, VMH, KEGG or MetaCyc, so a group may be only a fragment of its pathway.

- 4-Methyl-2-oxopentanoate + CoA + NAD+ <-> CO2 + Isovaleryl-CoA + NADH in the cytosol. 2-oxoisovalerate dehydrogenase (acylating; 4-methyl-2-oxopentaoate) (EC 1.2.1.25), encoded by k141_13_198. Rhea 25177, 25178; KEGG R01651; MetaNetX MNXR102172.
- 3-Methyl-2-oxobutanoate + CoA + NAD+ -> CO2 + Isobutyryl-CoA + NADH in the cytosol. 2-oxoisovalerate dehydrogenase (acylating; 3-methyl-2-oxobutanoate) (EC 1.2.1.25), encoded by k141_13_198. Rhea 13997, 13998; KEGG R01210; MetaNetX MNXR102173.
- (S)-3-Methyl-2-oxopentanoate + CoA + NAD+ -> 2-Methylbutanoyl-CoA + CO2 + NADH in the cytosol. 2-oxoisovalerate dehydrogenase (acylating; 3-methyl-2-oxopentanoate) (EC 1.2.1.25), encoded by k141_13_198. Rhea 30907, 30908; MetaNetX MNXR102174.